A KEGG organism pathway
Organism: Marinobacter salinisoli (Prokaryotes > Bacteria > other Gammaproteobacteria > Marinobacter)
Projected from a reference pathway through KEGG orthologs, so not all of it need apply to this organism.

## Reactions
4-Hydroxy-2-oxopentanoate => Pyruvate + Acetaldehyde. Acetaldehyde + Pyruvate <=> 4-Hydroxy-2-oxopentanoate (R00750, EC 4.1.3.39). Catalysed by 4-hydroxy 2-oxovalerate aldolase: LPB19_15045.
2-Carboxy-2,5-dihydro-5-oxofuran-2-acetate => 2-Oxo-2,3-dihydrofuran-5-acetate. 2-Carboxy-2,5-dihydro-5-oxofuran-2-acetate <=> 2-Oxo-2,3-dihydrofuran-5-acetate + CO2 (R03470, EC 4.1.1.44). Catalysed by 4-carboxymuconolactone decarboxylase: LPB19_14150.
Phenol => 4-Hydroxybenzoate. 4-Hydroxybenzoate <=> Phenol + CO2 (R01238, EC 4.1.1.61). Catalysed by flavin prenyltransferase: LPB19_07505.
epsilon-Caprolactone => 6-Hydroxyhexanoic acid. epsilon-Caprolactone + H2O <=> 6-Hydroxyhexanoic acid (R03751, EC 3.1.1.83). Catalysed by epsilon-lactone hydrolase: LPB19_08425, LPB19_15865.
(4R,7R)-4-Isopropenyl-7-methyl-2-oxo-oxepanone => (3R)-6-Hydroxy-3-isopropenyl-heptanoate. (4R,7R)-4-Isopropenyl-7-methyl-2-oxo-oxepanone + H2O <=> (3R)-6-Hydroxy-3-isopropenyl-heptanoate (R06390, EC 3.1.1.83). Catalysed by epsilon-lactone hydrolase: LPB19_08425, LPB19_15865.
1-Hydroxymethylnaphthalene => 1-Naphthaldehyde. 1-Hydroxymethylnaphthalene + NAD+ <=> 1-Naphthaldehyde + NADH + H+ (R06917, EC 1.1.1.1). Catalysed by S-(hydroxymethyl)glutathione dehydrogenase / alcohol dehydrogenase: LPB19_05020.
(2-Naphthyl)methanol => 2-Naphthaldehyde. (2-Naphthyl)methanol + NAD+ <=> 2-Naphthaldehyde + NADH + H+ (R06927, EC 1.1.1.1). Catalysed by S-(hydroxymethyl)glutathione dehydrogenase / alcohol dehydrogenase: LPB19_05020.

Name of this pathway: Degradation of aromatic compounds - Marinobacter salinisoli
KEGG pathway msan01220
Class: Pathway map

Microorganisms are known to be capable of degrading diverse chemical substances including man-made chemicals in the environment that are mostly aromatic compounds. This diagram illustrates combination patterns of reaction modules for biodegradation of aromatic compounds, consisting of three main types of ring dihydroxylation modules, followed by meta- or ortho-cleavage modules, together with an optional preprocessing module for converting methyl group to carboxyl group on the aromatic ring.
